One subsystem of Core_model_1_0_0_alpha (Subasree514/Flux_Simulations), a genome-scale metabolic model of an organism or community that the file does not name: 3 reactions.

- H+ + 1,3-Bisphospho-D-glycerate + NADPH → Glyceraldehyde3-phosphate + NADP + Pi in the plastid. 1.2.1.13-RXN:Glyceraldehyde-3-phosphate dehydrogenase (NADP+) (phosphorylating), no gene assigned.
- ERYTHROSE-4P + DIHYDROXY-ACETONE-PHOSPHATE → D-SEDOHEPTULOSE-1-7-P2 in the plastid. SEDOBISALDOL-RXN:NIL (EC 4.1.2.-), no gene assigned.
- H2O + D-SEDOHEPTULOSE-1-7-P2 → Pi + D-SEDOHEPTULOSE-7-P in the plastid. SEDOHEPTULOSE-BISPHOSPHATASE-RXN:Sedoheptulose-bisphosphatase (EC 3.1.3.37), no gene assigned.

Subsystem: Calvin-Benson-Basshamcycle